One subsystem of reducedModel-iJO-EX_xyl-D(e)-anaerobic (zakandrewking/optSwap), a genome-scale metabolic model of Escherichia coli str. K-12 substr. MG1655: 9 reactions and 10 genes.

1. Glycolaldehyde dehydrogenase, EC 1.2.1.21
   Glycolaldehyde + H2O + NAD+ -> Glycolate + 2 H+ + NADH  (cytosol)
   Genes: aldA [b1415]

2. Aminomethyltransferase, EC 2.1.2.10
   5-Formyltetrahydrofolate + H+ -> H2O + 5,10-Methenyltetrahydrofolate  (cytosol)
   Genes: fau [b2912]

3. methenyltetrahydrofolate cyclohydrolase, EC 1.5.1.15, 3.5.4.9
   H2O + 5,10-Methenyltetrahydrofolate <-> 10-Formyltetrahydrofolate + H+  (cytosol)
   Genes: folD [b0529]

4. formyltetrahydrofolate deformylase, EC 3.5.1.10
   10-Formyltetrahydrofolate + H2O -> Formate + H+ + 5,6,7,8-Tetrahydrofolate  (cytosol)
   Genes: purU [b1232]

5. formate-tetrahydrofolate ligase, EC 6.3.4.3
   ATP + Formate + 5,6,7,8-Tetrahydrofolate -> 10-Formyltetrahydrofolate + ADP + Phosphate  (cytosol)

6. Glycine Cleavage System, EC 1.4.4.2, 1.8.1.4, 2.1.2.10
   Glycine + NAD+ + 5,6,7,8-Tetrahydrofolate -> CO2 + 5,10-Methylenetetrahydrofolate + NADH + Ammonium  (cytosol)
   Genes: gcvH [b2904] and gcvP [b2903] and gcvT [b2905] and lpd [b0116]

7. methylenetetrahydrofolate dehydrogenase (NADP), EC 1.5.1.5
   5,10-Methylenetetrahydrofolate + NADP+ <-> 5,10-Methenyltetrahydrofolate + NADPH  (cytosol)
   Genes: folD [b0529]

8. Tetrahydrofolate aminomethyltransferase, EC 2.1.2.10
   H2O + 5,10-Methenyltetrahydrofolate -> 5-Formyltetrahydrofolate + H+  (cytosol)
   Genes: glyA [b2551]

9. 5,10-methylenetetrahydrofolate reductase (NADH), EC 1.5.1.20
   2 H+ + 5,10-Methylenetetrahydrofolate + NADH -> 5-Methyltetrahydrofolate + NAD+  (cytosol)
   Genes: metF [b3941]

Subsystem: Folate Metabolism